One subsystem of AGORA2 Enterococcus faecium VRE 13, a genome-scale metabolic model of Enterococcus faecium VRE 13, version 2.01: 5 reactions and 9 genes.

1. 3-Hydroxy-L-Tyrosine Carboxy-Lyase, EC 4.1.1.28
   L-dopa + proton → Carbon dioxide + Dopamine  (cytosol)
   Genes: 1157474.3.302.peg or 1157474.3.371.peg

2. prephenate dehydrogenase, EC 1.3.1.12
   Nicotinamide adenine dinucleotide + Prephenate → 3-(4-hydroxyphenyl)pyruvate + Carbon dioxide + Nicotinamide adenine dinucleotide - reduced  (cytosol)
   Genes: 1157474.3.930_15.peg

3. Tyrosine Transaminase, EC 2.6.1.1, 2.6.1.5, 2.6.1.57, 2.6.1.9
   2-Oxoglutarate + L-tyrosine ⇌ 3-(4-hydroxyphenyl)pyruvate + L-glutamate  (cytosol)
   Genes: 1157474.3.1615_21.peg or 1157474.3.1796_21.peg or 1157474.3.2408_21.peg or 1157474.3.2481_18.peg or 1157474.3.2500_21.peg

4. PrephenateNADP+ oxidoreductase(decarboxylating), EC 1.3.1.13
   Nicotinamide adenine dinucleotide phosphate + Prephenate → 3-(4-hydroxyphenyl)pyruvate + Carbon dioxide + Nicotinamide adenine dinucleotide phosphate - reduced  (cytosol)
   Genes: SMC_RS11010

5. L-Tyrosine Carboxy-Lyase, EC 4.1.1.25, 4.1.1.28
   proton + L-tyrosine → Carbon dioxide + Tyramine  (cytosol)
   Genes: 1157474.3.302.peg or 1157474.3.371.peg

Subsystem: Tyrosine metabolism